One subsystem of TBepi3475 (celawson87/reverseEcology), a genome-scale metabolic model of an organism or community that the file does not name: 6 reactions and 8 genes.
The model file names no subsystems; reactions are grouped by the subsystem or pathway that their identifiers have in BiGG, VMH, KEGG or MetaCyc, so a group may be only a fragment of its pathway.

reaction | equation | compartment | EC | gene rule | PMID
L-Aspartic acid:oxygen oxidoreductase (deaminating) | H2O + O2 + L-Aspartate => NH3 + H2O2 + Oxaloacetate | cytosol | 1.4.3.16, 1.4.3.2 | TBepi3475_CDS_1599 | -
L-Aspartate:2-oxoglutarate aminotransferase | 2-Oxoglutarate + L-Aspartate <=> L-Glutamate + Oxaloacetate | cytosol | 2.6.1.1 | TBepi3475_CDS_1501 | -
L-Glutamate:ammonia ligase (ADP-forming) | ATP + NH3 + L-Glutamate => ADP + Phosphate + L-Glutamine + H+ | cytosol | 6.3.1.2 | TBepi3475_CDS_1331 or TBepi3475_CDS_1466 | -
L-Glutamate:NADP+ oxidoreductase (transaminating) | NADP + 2 L-Glutamate <=> NADPH + 2-Oxoglutarate + L-Glutamine + H+ | cytosol | 1.4.1.13 | TBepi3475_CDS_1305 and TBepi3475_CDS_1306 | -
4-Aminobutanoate:2-oxoglutarate aminotransferase | 2-Oxoglutarate + GABA <=> L-Glutamate + 4-Oxobutanoate | cytosol | 2.6.1.19 | TBepi3475_CDS_1607 | -
L-Citrulline:L-aspartate ligase (AMP-forming) | ATP + L-Aspartate + Citrulline <=> PPi + AMP + L-Argininosuccinate | cytosol | 6.3.4.5 | TBepi3475_CDS_976 | -

Subsystem: Alanine, aspartate and glutamate metabolism